Pyrimidine metabolism in Cyanothece sp. (strain ATCC 51142)
Subsystem of Path2Models BMID000000140789, a genome-scale metabolic model of Cyanothece sp. (strain ATCC 51142). It holds 40 reactions and 46 genes.
The model assigns no subsystems; reactions are grouped by the KEGG pathway of their KEGG reaction, so a group may be only a fragment of its pathway. Arrows are two-way because the pipeline did not curate directions.

reaction | equation | compartment | EC | gene rule | PMID
MNXR55892_i: 2'-Deoxyuridine 5'-diphosphate:oxidized-thioredoxin 2'-oxidoreductase | thioredoxin + UDP <=> thioredoxin disulfide + H2O + dUDP | intracellular | 1.17.4.1 | cce_1354 or cce_1640 or cce_4877 | -
MNXR55763_i: ATP:dUDP phosphotransferase | H(+) + ATP + dUDP <=> dUTP(3-) + ADP | intracellular | 2.7.4.6 | cce_0688 | -
MNXR1816_i: dUTP nucleotidohydrolase | H2O + dUTP(3-) <=> H(+) + diphosphate(3-) + dUMP | intracellular | 3.6.1.19, 3.6.1.23 | cce_0384 or cce_1776 or cce_3883 | -
MNXR1461_i: dCMP aminohydrolase | H(+) + H2O + dCMP(2-) <=> NH4(+) + dUMP | intracellular | 3.5.4.12, 3.5.4.14 | cce_0387 | -
MNXR56041_i: ATP:dUMP phosphotransferase | dUDP + ADP <=> dUMP + ATP | intracellular | 2.7.4.14, 2.7.4.22, 2.7.4.25, 2.7.4.4, 2.7.4.9, 2.7.4.- | cce_1174 | -
MNXR5095_i: 5,10-Methylenetetrahydrofolate:dUMP C-methyltransferase | (6R)-5,10-methylenetetrahydrofolate + dUMP <=> dTMP + dihydrofolate(2-) | intracellular | 2.1.1.45 | cce_0382 | -
MNXR55303_i: ATP:dTMP phosphotransferase | dTDP + ADP <=> dTMP + ATP | intracellular | 2.7.4.12, 2.7.4.9 | cce_1174 | -
MNXR3878_i: Thymidylate 5'-phosphohydrolase | H2O + dTMP <=> thymidine + phosphate | intracellular | 3.1.3.35, 3.1.3.5 | cce_1570 or cce_2598 | -
MNXR1317_i: UTP:ammonia ligase (ADP-forming) | 2 H(+) + CTP(3-) + ADP + phosphate <=> UTP (3-) + NH4(+) + ATP | intracellular | 6.3.4.2 | cce_2923 | -
MNXR1306_i: Cytosine aminohydrolase | H(+) + H2O + cytosine <=> NH4(+) + uracil | intracellular | 3.5.4.1 | cce_3593 or cce_3952 | -
MNXR9867_i: 5-Methylcytosine aminohydrolase | H(+) + H2O + 5-methylcytosine <=> NH4(+) + thymine | intracellular | 3.5.4.1 | cce_3593 or cce_3952 | -
MNXR56037_i: UMP:diphosphate phospho-alpha-D-ribosyltransferase | uracil + 5-phosphoribosyl diphosphate <=> diphosphate(3-) + UMP(2-) | intracellular | 2.4.2.9 | cce_2630 or cce_4253 | -
MNXR55810_i: Orotidine-5'-phosphate:diphosphate phospho-alpha-D-ribosyl-transferase | orotate + 5-phosphoribosyl diphosphate <=> diphosphate(3-) + orotidine 5'-phosphate(3-) | intracellular | 2.4.2.10 | cce_0502 or cce_1514 | -
MNXR3967_i: orotidine-5'-phosphate carboxy-lyase (UMP-forming) | H(+) + orotidine 5'-phosphate(3-) <=> CO(2) + UMP(2-) | intracellular | 4.1.1.23 | cce_0502 or cce_1527 | -
MNXR56029_i: ATP:UMP phosphotransferase | UDP + ADP <=> ATP + UMP(2-) | intracellular | 2.7.4.14, 2.7.4.22, 2.7.4.25, 2.7.4.4 | cce_3591 or cce_3686 | -
MNXR3875_i: Uridine 5'-monophosphate phosphohydrolase | H2O + UMP(2-) <=> uridine + phosphate | intracellular | 3.1.3.1, 3.1.3.2, 3.1.3.25, 3.1.3.31, 3.1.3.5, 3.1.4.16 | cce_1570 or cce_2598 | -
MNXR3903_i: Uridine triphosphate pyrophosphohydrolase | H(+) + diphosphate(3-) + UMP(2-) <=> UTP (3-) + H2O | intracellular | 3.1.3.31, 3.1.4.1, 3.6.1.19, 3.6.1.23, 3.6.1.8, 3.6.1.9 | cce_1776 or cce_3883 | -
MNXR59158_i: UTP:RNA uridylyltransferase | diphosphate(3-) + A 3'-phosphopolynucleotide <=> UTP (3-) + A 3'-phosphopolynucleotide | intracellular | 2.7.7.48, 2.7.7.52, 2.7.7.6 | cce_0231 or cce_3487 or cce_3488 or cce_3838 or cce_4039 | -
MNXR59153_i: polyribonucleotide:phosphate uridylyltransferase | UDP + A 3'-phosphopolynucleotide <=> A 3'-phosphopolynucleotide + phosphate | intracellular | 2.7.7.8 | cce_0623 | -
MNXR59157_i: CTP:RNA cytidylyltransferase (DNA-directed) | A 3'-phosphopolynucleotide + CTP(3-) <=> diphosphate(3-) + A 3'-phosphopolynucleotide | intracellular | 2.7.7.48, 2.7.7.6 | cce_0231 or cce_3487 or cce_3488 or cce_3838 or cce_4039 | -
MNXR59155_i: polyribonucleotide:phosphate cytidylyltransferase | CDP + A 3'-phosphopolynucleotide <=> A 3'-phosphopolynucleotide + phosphate | intracellular | 2.7.7.8 | cce_0623 | -
MNXR14584_i: Deoxycytidine triphosphate:DNA deoxynucleotidyltransferase (DNA-directed) | diphosphate(3-) + DNA <=> dCTP(3-) + DNA | intracellular | 2.7.7.7 | cce_1671 or cce_1864 or cce_2255 or cce_2531 or cce_4077 or cce_4382 or cce_4723 or cce_4831 or cce_4866 or cce_4945 or cce_4946 | -
MNXR55764_i: ATP:dCDP phosphotransferase | H(+) + ATP + dCDP <=> dCTP(3-) + ADP | intracellular | 2.7.4.6 | cce_0688 | -
MNXR14585_i: deoxythymidine triphosphate:DNA deoxynucleotidyltransferase (DNA-directed) | diphosphate(3-) + DNA <=> dTTP(3-) + DNA | intracellular | 2.7.7.7 | cce_1671 or cce_1864 or cce_2255 or cce_2531 or cce_4077 or cce_4382 or cce_4723 or cce_4831 or cce_4866 or cce_4945 or cce_4946 | -
MNXR55761_i: ATP:dTDP phosphotransferase | H(+) + dTDP + ATP <=> dTTP(3-) + ADP | intracellular | 2.7.4.6 | cce_0688 | -
MNXR55759_i: ATP:UDP phosphotransferase | H(+) + UDP + ATP <=> UTP (3-) + ADP | intracellular | 2.7.4.6 | cce_0688 | -
MNXR32700_i: UTP:L-glutamine amido-ligase (ADP-forming) | 2 H(+) + CTP(3-) + ADP + L-glutamate + phosphate <=> UTP (3-) + H2O + ATP + L-glutamine zwitterion | intracellular | 6.3.4.2 | cce_2923 | -
MNXR33037_i: hydrogen-carbonate:L-glutamine amido-ligase (ADP-forming, carbamate-phosphorylating) | H2O + 2 ATP + L-glutamine zwitterion + bicarbonate <=> 2 H(+) + carbamoyl phosphate(2-) + 2 ADP + L-glutamate + phosphate | intracellular | 6.3.5.5 | cce_0902 or cce_2038 | -
MNXR856_i: carbamoyl-phosphate:L-aspartate carbamoyltransferase | H(+) + N-carbamoyl-L-aspartate(2-) + phosphate <=> carbamoyl phosphate(2-) + L-aspartate(1-) | intracellular | 2.1.3.2 | cce_4693 | -
MNXR55890_i: 2'-Deoxycytidine diphosphate:oxidized-thioredoxin 2'-oxidoreductase | thioredoxin + CDP <=> thioredoxin disulfide + H2O + dCDP | intracellular | 1.17.4.1 | cce_1354 or cce_1640 or cce_4877 | -
MNXR55188_i: ATP:dCMP phosphotransferase | dCDP + ADP <=> dCMP(2-) + ATP | intracellular | 2.7.4.14, 2.7.4.25, 2.7.4.- | cce_3686 | -
MNXR3876_i: 2'-Deoxycytidine 5'-monophosphate phosphohydrolase | H2O + dCMP(2-) <=> 2'-deoxycytidine + phosphate | intracellular | 3.1.3.-, 3.1.3.5 | cce_1570 or cce_2598 | -
MNXR55753_i: dCDP nucleotidohydrolase | H2O + dCDP <=> H(+) + dCMP(2-) + phosphate | intracellular | 3.6.1.12, 3.6.1.15, 3.6.1.19, 3.6.1.6, 3.6.1.9 | cce_3686 | -
MNXR9364_i: (S)-dihydroorotate:fumarate oxidoreductase | orotate + succinate(2-) <=> (S)-dihydroorotate + fumarate(2-) | intracellular | 1.3.98.1 | cce_1125 or cce_3252 | -
MNXR1576_i: (S)-dihydroorotate amidohydrolase | H2O + (S)-dihydroorotate <=> H(+) + N-carbamoyl-L-aspartate(2-) | intracellular | 3.5.2.3 | cce_2627 or cce_3620 | -
MNXR59294_i: (S)-dihydroorotate:quinone oxidoreductase | orotate + a quinol <=> a quinone + (S)-dihydroorotate | intracellular | 1.3.5.2 | cce_1125 or cce_3252 | -
MNXR5700_i: (S)-dihydroorotate:NAD+ oxidoreductase | H(+) + NADH(2-) + orotate <=> (S)-dihydroorotate + NAD(+) | intracellular | 1.3.1.14, 1.3.3.2, 1.3.99.11 | cce_1125 or cce_3252 | -
MNXR55760_i: ATP:CDP phosphotransferase | H(+) + CDP + ATP <=> CTP(3-) + ADP | intracellular | 2.7.4.3, 2.7.4.6 | cce_0688 | -
MNXR55182_i: ATP:CMP phosphotransferase | CDP + ADP <=> ATP + CMP | intracellular | 2.7.4.14, 2.7.4.25, 2.7.4.3 | cce_3686 | -
MNXR3877_i: Cytidine-5'-monophosphate phosphohydrolase | H2O + CMP <=> cytidine + phosphate | intracellular | 3.1.3.1, 3.1.3.2, 3.1.3.5 | cce_1570 or cce_2598 | -